Bile acid metabolism in Escherichia coli O111 H11 str CVM9534
Subsystem of AGORA2 Escherichia coli O111 H11 str CVM9534, a genome-scale metabolic model of Escherichia coli O111 H11 str CVM9534, version 2.01. It holds 3 reactions.

- Cholate + NAD+ <-> 3alpha,12alpha-Dihydroxy-7-oxo-5beta-cholanate + H+ + NADH in the cytosol. 7-alpha-hydroxysteroid dehydrogenase, no gene assigned.
- Cholate [periplasm] + NAD+ [cytosol] <-> 3alpha,12alpha-Dihydroxy-7-oxo-5beta-cholanate [periplasm] + H+ [cytosol] + NADH [cytosol]. 7-alpha hydroxysteroid dehydrogenase, NAD+ dependent, cholate specific, periplasmatic, no gene assigned.
- chenodeoxycholate [periplasm] + NAD+ [cytosol] <-> 7-Dehydrochenodeoxycholate [periplasm] + H+ [cytosol] + NADH [cytosol]. 7-alpha hydroxysteroid dehydrogenase, NAD+ dependent, chenodeoxycholate specific, periplasmatic, no gene assigned.